A KEGG organism pathway
Organism: Alistipes indistinctus (Prokaryotes > Bacteria > Bacteroidota > Alistipes) (part 5 of 6)
Projected from a reference pathway through KEGG orthologs, so not all of it need apply to this organism.

Further reactions
- 2-Oxoglutarate <=> Succinyl-CoA. 2-Oxoglutarate + CoA + NAD+ <=> Succinyl-CoA + CO2 + NADH + H+ (R08549, EC 1.2.1.105). Catalysed by dihydrolipoyl dehydrogenase: AI2BBH_15860.
- D-Glutamate <=> D-Glutamine. D-Glutamine + H2O <=> D-Glutamate + Ammonia (R01579, EC 3.5.1.2). Catalysed by glutaminase: glsA.
- 5'-Methylthioadenosine <=> 5'-S-Methyl-5'-thioinosine. 5'-Methylthioadenosine + H2O <=> 5'-S-Methyl-5'-thioinosine + Ammonia (R09660, EC 3.5.4.31). Catalysed by 5-methylthioadenosine/S-adenosylhomocysteine deaminase: mtaD (AI2BBH_03700).
- (S)-Methylmalonate semialdehyde <=> Methylmalonate. (S)-Methylmalonate semialdehyde + NAD+ + H2O <=> Methylmalonate + NADH + H+ (R03869, EC 1.2.1.3). Catalysed by aldehyde dehydrogenase (NAD+): ywdH.
- (9Z,12Z,15Z)-Octadecatrienoic acid <=> Phosphatidylcholine. Phosphatidylcholine + H2O <=> 1-Acyl-sn-glycero-3-phosphocholine + (9Z,12Z,15Z)-Octadecatrienoic acid (R07859, EC 3.1.1.4). Catalysed by phospholipase A1/A2: pldA (AI2BBH_01800).
- (9Z,12Z,15Z)-Octadecatrienoic acid <=> Phosphatidylcholine. Phosphatidylcholine + H2O <=> 2-Acyl-sn-glycero-3-phosphocholine + (9Z,12Z,15Z)-Octadecatrienoic acid (R07860, EC 3.1.1.32). Catalysed by phospholipase A1/A2: pldA.
- Mandelonitrile <=> Prunasin. Prunasin + H2O <=> Mandelonitrile + D-Glucose (R02558, EC 3.2.1.21). Catalysed by beta-glucosidase: AI2BBH_04740, AI2BBH_16020.
- Prunasin <=> Amygdalin. Prunasin + D-Glucose <=> Amygdalin + H2O (R02985, EC 3.2.1.21). Catalysed by beta-glucosidase: AI2BBH_04740, AI2BBH_16020.
- Isoquercitrin <=> Rutin. Rutin + H2O <=> Isoquercitrin + beta-L-Rhamnose (R13063, EC 3.2.1.40). Catalysed by alpha-L-rhamnosidase: AI2BBH_02240, AI2BBH_04140, AI2BBH_04710, AI2BBH_04880, AI2BBH_08830, AI2BBH_12180, AI2BBH_12200, AI2BBH_15740, AI2BBH_15750, AI2BBH_16590, ram2 (AI2BBH_20810).
- Quercetin <=> Isoquercitrin. Isoquercitrin + H2O <=> Quercetin + beta-D-Glucose (R13065, EC 3.2.1.21). Catalysed by beta-glucosidase: AI2BBH_04740, AI2BBH_16020.
- Glycerone phosphate <=> Methylglyoxal. Glycerone phosphate <=> Methylglyoxal + Orthophosphate (R01016, EC 4.2.3.3). Catalysed by methylglyoxal synthase: mgsA (AI2BBH_02810).
- D-Fructose 6-phosphate <=> D-Fructose 1,6-bisphosphate. Diphosphate + D-Fructose 6-phosphate <=> Orthophosphate + D-Fructose 1,6-bisphosphate (R00764, EC 2.7.1.90). Catalysed by ATP-dependent phosphofructokinase / diphosphate-dependent phosphofructokinase: pfp.
- GTP <=> Guanosine 3'-diphosphate 5'-triphosphate. ATP + GTP <=> AMP + Guanosine 3'-diphosphate 5'-triphosphate (R00429, EC 2.7.6.5). Catalysed by GTP diphosphokinase / guanosine-3',5'-bis(diphosphate) 3'-diphosphatase: AI2BBH_19970, AI2BBH_23980.
- Guanosine 3'-diphosphate 5'-triphosphate <=> Guanosine 3',5'-bis(diphosphate). Guanosine 3'-diphosphate 5'-triphosphate + H2O <=> Guanosine 3',5'-bis(diphosphate) + Orthophosphate (R03409, EC 3.6.1.11, 3.6.1.40). Catalysed by exopolyphosphatase / guanosine-5'-triphosphate,3'-diphosphate pyrophosphatase: AI2BBH_17850.
- Guanosine 3',5'-bis(diphosphate) <=> GDP. Guanosine 3',5'-bis(diphosphate) + H2O <=> GDP + Diphosphate (R00336, EC 3.1.7.2). Catalysed by GTP diphosphokinase / guanosine-3',5'-bis(diphosphate) 3'-diphosphatase: AI2BBH_19970, AI2BBH_23980.
- GDP <=> GTP. GTP + Pyruvate <=> GDP + Phosphoenolpyruvate (R00430, EC 2.7.1.40). Catalysed by pyruvate kinase: AI2BBH_21740.
- Guanine <=> GMP. GMP + Diphosphate <=> Guanine + 5-Phospho-alpha-D-ribose 1-diphosphate (R01229, EC 2.4.2.22, 2.4.2.8). Catalysed by hypoxanthine phosphoribosyltransferase: AI2BBH_21680; xanthine phosphoribosyltransferase: xpt (AI2BBH_15520).
- Xanthine <=> Xanthosine 5'-phosphate. Xanthosine 5'-phosphate + Diphosphate <=> Xanthine + 5-Phospho-alpha-D-ribose 1-diphosphate (R02142, EC 2.4.2.22, 2.4.2.8). Catalysed by hypoxanthine phosphoribosyltransferase: AI2BBH_21680; xanthine phosphoribosyltransferase: xpt.
- Xanthosine 5'-phosphate <=> Xanthosine. Xanthosine 5'-phosphate + H2O <=> Xanthosine + Orthophosphate (R02719, EC 3.1.3.5). Catalysed by 5'/3'-nucleotidase: surE; 5'-nucleotidase / UDP-sugar diphosphatase: AI2BBH_12490.
- Xanthosine <=> Xanthine. Xanthosine + Orthophosphate <=> Xanthine + alpha-D-Ribose 1-phosphate (R02297, EC 2.4.2.1). Catalysed by purine-nucleoside phosphorylase: AI2BBH_09100.
- dGTP <=> dGMP. dGTP + H2O <=> dGMP + Diphosphate (R01855, EC 3.6.1.-). Catalysed by XTP/dITP diphosphohydrolase: AI2BBH_08120.
- Deoxyguanosine <=> dGMP. dGMP + H2O <=> Deoxyguanosine + Orthophosphate (R01968, EC 3.1.3.5). Catalysed by 5'/3'-nucleotidase: surE; 5'-nucleotidase / UDP-sugar diphosphatase: AI2BBH_12490.
- Deoxyguanosine <=> Guanine. Deoxyguanosine + Orthophosphate <=> Guanine + 2-Deoxy-D-ribose 1-phosphate (R01969, EC 2.4.2.1). Catalysed by purine-nucleoside phosphorylase: AI2BBH_09100.
- GTP <=> dGTP. GTP + Formate <=> dGTP + CO2 + H2O (R11633, EC 1.1.98.6). Catalysed by ribonucleoside-triphosphate reductase (formate): AI2BBH_09580.
- Dihydrofolate <=> Folate. Dihydrofolate + NAD+ <=> Folate + NADH + H+ (R02235, EC 1.5.1.3). Catalysed by dihydrofolate reductase: folA.
- Folate <=> Tetrahydrofolate. Tetrahydrofolate + 2 NAD+ <=> Folate + 2 NADH + 2 H+ (R00937, EC 1.5.1.3). Catalysed by dihydrofolate reductase: folA.
- Folinic acid <=> 5,10-Methenyltetrahydrofolate. ATP + Folinic acid + H+ <=> ADP + Orthophosphate + 5,10-Methenyltetrahydrofolate (R02301, EC 6.3.3.2). Catalysed by 5-formyltetrahydrofolate cyclo-ligase: AI2BBH_11130.
- Tetrahydrofolate <=> 10-Formyltetrahydrofolate. L-Methionyl-tRNA + 10-Formyltetrahydrofolate <=> Tetrahydrofolate + N-Formylmethionyl-tRNA (R03940, EC 2.1.2.9). Catalysed by methionyl-tRNA formyltransferase: fmt (AI2BBH_23650).
- Tetrahydrofolate <=> 5,10-Methenyltetrahydrofolate. 5'-Phosphoribosylglycinamide + 5,10-Methenyltetrahydrofolate + H2O <=> 5'-Phosphoribosyl-N-formylglycinamide + Tetrahydrofolate (R04326, EC 2.1.2.2). Catalysed by phosphoribosylglycinamide formyltransferase 1: purN.
- Folate <=> Tetrahydrofolate. Tetrahydrofolate + 2 NADP+ <=> Folate + 2 NADPH + 2 H+ (R00940, EC 1.5.1.3). Catalysed by dihydrofolate reductase: folA.
- Dihydrofolate <=> Folate. Dihydrofolate + NADP+ <=> Folate + NADPH + H+ (R02236, EC 1.5.1.3). Catalysed by dihydrofolate reductase: folA.
- L-Methionine <=> Methanethiol. O-Acetyl-L-homoserine + Methanethiol <=> L-Methionine + Acetate (R00651, EC 2.5.1.49). Catalysed by O-acetylhomoserine (thiol)-lyase: AI2BBH_04890, cysD (AI2BBH_11200).
- Adenosine <=> Adenine. Adenosine + Orthophosphate <=> Adenine + alpha-D-Ribose 1-phosphate (R01561, EC 2.4.2.1). Catalysed by purine-nucleoside phosphorylase: AI2BBH_09100.
- dATP <=> dADP. dATP + Pyruvate <=> dADP + Phosphoenolpyruvate (R01138, EC 2.7.1.40). Catalysed by pyruvate kinase: AI2BBH_21740.
- dADP <=> dAMP. ATP + dAMP <=> ADP + dADP (R01547, EC 2.7.4.3). Catalysed by adenylate kinase: adk.
- dAMP <=> Deoxyadenosine. dAMP + H2O <=> Deoxyadenosine + Orthophosphate (R02088, EC 3.1.3.5). Catalysed by 5'/3'-nucleotidase: surE; 5'-nucleotidase / UDP-sugar diphosphatase: AI2BBH_12490.
- Deoxyadenosine <=> Adenine. Deoxyadenosine + Orthophosphate <=> Adenine + 2-Deoxy-D-ribose 1-phosphate (R02557, EC 2.4.2.1). Catalysed by purine-nucleoside phosphorylase: AI2BBH_09100.
- dAMP <=> Deoxyadenosine. ATP + Deoxyadenosine <=> ADP + dAMP (R02089, EC 2.7.1.76). Catalysed by deoxyadenosine/deoxycytidine kinase: AI2BBH_08870.
- ATP <=> dATP. ATP + Formate <=> dATP + CO2 + H2O (R11634, EC 1.1.98.6). Catalysed by ribonucleoside-triphosphate reductase (formate): AI2BBH_09580.
- Cob(I)yrinate a,c diamide <=> Adenosyl cobyrinate a,c diamide. Cob(I)yrinate a,c diamide + ATP <=> Adenosyl cobyrinate a,c diamide + Triphosphate (R05220, EC 2.5.1.17). Catalysed by cob(I)alamin adenosyltransferase: AI2BBH_20410; cob(I)alamin adenosyltransferase: AI2BBH_07180.
- Hypoxanthine <=> Adenine. Adenine + H2O <=> Hypoxanthine + Ammonia (R01244, EC 3.5.4.2). Catalysed by adenine deaminase: ade (AI2BBH_17300).
- Hypoxanthine <=> Deoxyinosine. Deoxyinosine + Orthophosphate <=> Hypoxanthine + 2-Deoxy-D-ribose 1-phosphate (R02748, EC 2.4.2.1). Catalysed by purine-nucleoside phosphorylase: AI2BBH_09100.
- IMP <=> Hypoxanthine. IMP + Diphosphate <=> Hypoxanthine + 5-Phospho-alpha-D-ribose 1-diphosphate (R01132, EC 2.4.2.8). Catalysed by hypoxanthine phosphoribosyltransferase: AI2BBH_21680.
- Dimethylallyl diphosphate <=> tRNA containing 6-isopentenyladenosine. Dimethylallyl diphosphate + tRNA adenine <=> Diphosphate + tRNA containing 6-isopentenyladenosine (R01122, EC 2.5.1.75). Catalysed by tRNA dimethylallyltransferase: miaA1 (AI2BBH_23530).
- 3-Methyl-2-oxobutanoic acid <=> [Dihydrolipoyllysine-residue (2-methylpropanoyl)transferase] S-(2-methylpropanoyl)dihydrolipoyllysine. 3-Methyl-2-oxobutanoic acid + Enzyme N6-(lipoyl)lysine <=> [Dihydrolipoyllysine-residue (2-methylpropanoyl)transferase] S-(2-methylpropanoyl)dihydrolipoyllysine + CO2 (R01701, EC 1.2.4.4). Catalysed by 2-oxoisovalerate dehydrogenase E1 component: AI2BBH_15850.
- 2-Oxobutanoate <=> 2-(alpha-Hydroxypropyl)thiamine diphosphate. 2-Oxobutanoate + Thiamin diphosphate <=> 2-(alpha-Hydroxypropyl)thiamine diphosphate + CO2 (R10996, EC 1.2.4.4). Catalysed by 2-oxoisovalerate dehydrogenase E1 component: AI2BBH_15850.
- 2-(alpha-Hydroxypropyl)thiamine diphosphate <=> Enzyme N6-(S-propyldihydrolipoyl)lysine. 2-(alpha-Hydroxypropyl)thiamine diphosphate + Enzyme N6-(lipoyl)lysine <=> Enzyme N6-(S-propyldihydrolipoyl)lysine + Thiamin diphosphate (R10997, EC 1.2.4.4). Catalysed by 2-oxoisovalerate dehydrogenase E1 component: AI2BBH_15850.
- (S)-3-Methyl-2-oxopentanoic acid <=> [Dihydrolipoyllysine-residue (2-methylpropanoyl)transferase] S-(2-methylbutanoyl)dihydrolipoyllysine. (S)-3-Methyl-2-oxopentanoic acid + Enzyme N6-(lipoyl)lysine <=> [Dihydrolipoyllysine-residue (2-methylpropanoyl)transferase] S-(2-methylbutanoyl)dihydrolipoyllysine + CO2 (R04225, EC 1.2.4.4). Catalysed by 2-oxoisovalerate dehydrogenase E1 component: AI2BBH_15850.
- alpha-D-Glucose <=> D-Fructose (R00878, EC 5.3.1.5). Catalysed by xylose isomerase: xylA (AI2BBH_15990).
- D-Fructose <=> D-Fructose 6-phosphate. ATP + D-Fructose <=> ADP + D-Fructose 6-phosphate (R00760, EC 2.7.1.4). Catalysed by fructokinase: AI2BBH_11140.
- D-Fructose 1-phosphate <=> Glycerone phosphate. D-Fructose 1-phosphate <=> Glycerone phosphate + D-Glyceraldehyde (R02568, EC 4.1.2.13). Catalysed by fructose-bisphosphate aldolase, class II: AI2BBH_05430, fbaA.
- alpha-D-Glucose <=> beta-D-Glucose (R01602, EC 5.1.3.3). Catalysed by aldose 1-epimerase: galM, AI2BBH_20900.
- beta-D-Glucose <=> beta-D-Glucose 6-phosphate. ATP + beta-D-Glucose <=> ADP + beta-D-Glucose 6-phosphate (R01600, EC 2.7.1.2). Catalysed by glucokinase: AI2BBH_09610, AI2BBH_18360.
- CTP <=> CMP. CTP + H2O <=> CMP + Diphosphate (R00515, EC 3.6.1.-). Catalysed by nucleoside triphosphate pyrophosphatase: AI2BBH_00820.
- CMP <=> Cytidine. CMP + H2O <=> Cytidine + Orthophosphate (R00511, EC 3.1.3.5). Catalysed by 5'/3'-nucleotidase: surE; 5'-nucleotidase / UDP-sugar diphosphatase: AI2BBH_12490.
- Cytidine <=> Uridine. Cytidine + H2O <=> Uridine + Ammonia (R01878, EC 3.5.4.5). Catalysed by cytidine deaminase: AI2BBH_00720.
- CMP <=> Cytidine. ATP + Cytidine <=> ADP + CMP (R00513, EC 2.7.1.48). Catalysed by uridine kinase: AI2BBH_03110, udk (AI2BBH_22710).
- CMP <=> Cytidine. UTP + Cytidine <=> UDP + CMP (R00516). Catalysed by uridine kinase: AI2BBH_03110, udk.
- CMP <=> Cytidine. GTP + Cytidine <=> GDP + CMP (R00517, EC 2.7.1.48). Catalysed by uridine kinase: AI2BBH_03110, udk.
- CMP <=> Cytidine. dATP + Cytidine <=> dADP + CMP (R01548). Catalysed by uridine kinase: AI2BBH_03110, udk.
- CMP <=> Cytidine. dGTP + Cytidine <=> dGDP + CMP (R02091). Catalysed by uridine kinase: AI2BBH_03110, udk.
- CMP <=> Cytidine. dCTP + Cytidine <=> dCDP + CMP (R02371). Catalysed by uridine kinase: AI2BBH_03110, udk.
- CMP <=> Cytidine. dUTP + Cytidine <=> dUDP + CMP (R02372). Catalysed by uridine kinase: AI2BBH_03110, udk.
- CDP <=> CMP. ATP + CMP <=> ADP + CDP (R00512, EC 2.7.4.25). Catalysed by CMP/dCMP kinase: cmk (AI2BBH_11880).
- dUDP <=> dUMP. ATP + dUMP <=> ADP + dUDP (R02098, EC 2.7.4.9). Catalysed by dTMP kinase: AI2BBH_02310.
- dUMP <=> dCMP. dCMP + H2O <=> dUMP + Ammonia (R01663, EC 3.5.4.12). Catalysed by dCMP deaminase: AI2BBH_11270.
- dUTP <=> UTP. UTP + Formate <=> dUTP + CO2 + H2O (R11635, EC 1.1.98.6). Catalysed by ribonucleoside-triphosphate reductase (formate): AI2BBH_09580.
- CTP <=> dCTP. CTP + Formate <=> dCTP + CO2 + H2O (R11636, EC 1.1.98.6). Catalysed by ribonucleoside-triphosphate reductase (formate): AI2BBH_09580.
- Glutaconyl-1-CoA <=> Crotonoyl-CoA. Glutaconyl-1-CoA <=> Crotonoyl-CoA + CO2 (R03028, EC 1.3.8.6, 7.2.4.5). Catalysed by carboxybiotin decarboxylase: AI2BBH_03070.
- L-Serine <=> Dehydroalanine. L-Serine <=> Dehydroalanine + H2O (R00590, EC 4.3.1.17). Catalysed by L-serine dehydratase: AI2BBH_21850.
- L-Serine <=> 5,10-Methylenetetrahydromethanopterin. L-Serine + 5,6,7,8-Tetrahydromethanopterin <=> 5,10-Methylenetetrahydromethanopterin + Glycine + H2O (R09099, EC 2.1.2.1). Catalysed by glycine hydroxymethyltransferase: glyA.
- Chitobiose <=> N-Acetyl-D-glucosamine. Chitobiose + H2O <=> 2 N-Acetyl-D-glucosamine (R00022, EC 3.2.1.52). Catalysed by hexosaminidase: AI2BBH_10150, AI2BBH_23470, AI2BBH_23540.
- Uroporphyrinogen I <=> Coproporphyrinogen I. Uroporphyrinogen I <=> Coproporphyrinogen I + 4 CO2 (R04972, EC 4.1.1.37). Catalysed by uroporphyrinogen decarboxylase: AI2BBH_02620, AI2BBH_18560.
- Hydroxyproline <=> L-1-Pyrroline-3-hydroxy-5-carboxylate. Hydroxyproline + NAD+ <=> L-1-Pyrroline-3-hydroxy-5-carboxylate + NADH + H+ (R03291, EC 1.5.1.2). Catalysed by pyrroline-5-carboxylate reductase: proC.
- Hydroxyproline <=> L-1-Pyrroline-3-hydroxy-5-carboxylate. Hydroxyproline + NADP+ <=> L-1-Pyrroline-3-hydroxy-5-carboxylate + NADPH + H+ (R03293, EC 1.5.1.2). Catalysed by pyrroline-5-carboxylate reductase: proC.
- alpha-D-Ribose 1-phosphate <=> D-Ribose 5-phosphate (R01057, EC 5.4.2.2). Catalysed by phosphoglucomutase: AI2BBH_00020.
- UMP <=> UTP. UTP + H2O <=> UMP + Diphosphate (R00662, EC 3.6.1.-). Catalysed by nucleoside triphosphate pyrophosphatase: AI2BBH_00820.
- UMP <=> Uridine. UMP + H2O <=> Uridine + Orthophosphate (R00963, EC 3.1.3.5). Catalysed by 5'/3'-nucleotidase: surE; 5'-nucleotidase / UDP-sugar diphosphatase: AI2BBH_12490.
- UMP <=> Uracil. UMP + Diphosphate <=> Uracil + 5-Phospho-alpha-D-ribose 1-diphosphate (R00966, EC 2.4.2.9). Catalysed by uracil phosphoribosyltransferase: AI2BBH_11790.
- UMP <=> Uridine. UTP + Uridine <=> UDP + UMP (R00967). Catalysed by uridine kinase: AI2BBH_03110, udk.
- UMP <=> Uridine. GTP + Uridine <=> GDP + UMP (R00968, EC 2.7.1.48). Catalysed by uridine kinase: AI2BBH_03110, udk.
- UMP <=> Uridine. ITP + Uridine <=> IDP + UMP (R00970). Catalysed by uridine kinase: AI2BBH_03110, udk.
- UMP <=> Uridine. dGTP + Uridine <=> dGDP + UMP (R01880). Catalysed by uridine kinase: AI2BBH_03110, udk.
- UMP <=> Uridine. dTTP + Uridine <=> dTDP + UMP (R02097). Catalysed by uridine kinase: AI2BBH_03110, udk.
- UMP <=> Uridine. dCTP + Uridine <=> dCDP + UMP (R02327). Catalysed by uridine kinase: AI2BBH_03110, udk.
- UMP <=> Uridine. dUTP + Uridine <=> dUDP + UMP (R02332). Catalysed by uridine kinase: AI2BBH_03110, udk.
- Thiamin diphosphate <=> Thiamin monophosphate. Thiamin diphosphate + H2O <=> Thiamin monophosphate + Orthophosphate (R00615, EC 3.6.1.-). Catalysed by ribosome biogenesis GTPase / thiamine phosphate phosphatase: rsgA.
- Thiamin diphosphate <=> Thiamin triphosphate. Thiamin diphosphate + ADP <=> Thiamin triphosphate + AMP (R11319, EC 2.7.4.3). Catalysed by adenylate kinase: adk.
- Inositol 1-phosphate <=> myo-Inositol. Inositol 1-phosphate + H2O <=> myo-Inositol + Orthophosphate (R01185, EC 3.1.3.25). Catalysed by myo-inositol-1(or 4)-monophosphatase: AI2BBH_01100.
- myo-Inositol <=> 2,4,6/3,5-Pentahydroxycyclohexanone. myo-Inositol + NAD+ <=> 2,4,6/3,5-Pentahydroxycyclohexanone + NADH + H+ (R01183, EC 1.1.1.18). Catalysed by myo-inositol 2-dehydrogenase / D-chiro-inositol 1-dehydrogenase: AI2BBH_10660, AI2BBH_19170.
- 2-Polyprenyl-6-methoxy-1,4-benzoquinone <=> 2-Polyprenyl-3-methyl-6-methoxy-1,4-benzoquinone. 2-Polyprenyl-6-methoxy-1,4-benzoquinone + S-Adenosyl-L-methionine <=> 2-Polyprenyl-3-methyl-6-methoxy-1,4-benzoquinone + S-Adenosyl-L-homocysteine (R08774). Catalysed by demethylmenaquinone methyltransferase / 2-methoxy-6-polyprenyl-1,4-benzoquinol methylase: menG.
- Links Ubiquinol and Ubiquinone. 2 Ubiquinol + Oxygen + 4 H+ <=> 2 Ubiquinone + 2 H2O + 4 H+ (R11325, EC 7.1.1.7). Catalysed by cytochrome bd ubiquinol oxidase subunit I: AI2BBH_22600; cytochrome bd ubiquinol oxidase subunit II: AI2BBH_22610.
- meso-2,6-Diaminoheptanedioate <=> UDP-N-acetylmuramoyl-L-alanyl-gamma-D-glutamyl-meso-2,6-diaminopimelate. ATP + UDP-N-acetylmuramoyl-L-alanyl-D-glutamate + meso-2,6-Diaminoheptanedioate <=> ADP + Orthophosphate + UDP-N-acetylmuramoyl-L-alanyl-gamma-D-glutamyl-meso-2,6-diaminopimelate (R02788, EC 6.3.2.13). Catalysed by UDP-N-acetylmuramoyl-L-alanyl-D-glutamate--2,6-diaminopimelate ligase: murE (AI2BBH_03980).
- UDP-N-acetylmuramoyl-L-alanyl-gamma-D-glutamyl-meso-2,6-diaminopimelate <=> UDP-N-acetylmuramoyl-L-alanyl-D-glutamyl-6-carboxy-L-lysyl-D-alanyl-D-alanine. ATP + UDP-N-acetylmuramoyl-L-alanyl-gamma-D-glutamyl-meso-2,6-diaminopimelate + D-Alanyl-D-alanine <=> ADP + Orthophosphate + UDP-N-acetylmuramoyl-L-alanyl-D-glutamyl-6-carboxy-L-lysyl-D-alanyl-D-alanine (R04617, EC 6.3.2.10). Catalysed by Alr-MurF fusion protein: mur_alr (AI2BBH_18450); UDP-N-acetylmuramoyl-tripeptide--D-alanyl-D-alanine ligase: murF (AI2BBH_02450).
- UDP-N-acetylmuramoyl-L-alanyl-D-glutamyl-6-carboxy-L-lysyl-D-alanyl-D-alanine <=> Undecaprenyl-diphospho-N-acetylmuramoyl-L-alanyl-D-glutamyl-meso-2,6-diaminopimeloyl-D-alanyl-D-alanine. UDP-N-acetylmuramoyl-L-alanyl-D-glutamyl-6-carboxy-L-lysyl-D-alanyl-D-alanine + di-trans,poly-cis-Undecaprenyl phosphate <=> UMP + Undecaprenyl-diphospho-N-acetylmuramoyl-L-alanyl-D-glutamyl-meso-2,6-diaminopimeloyl-D-alanyl-D-alanine (R05630, EC 2.7.8.13). Catalysed by phospho-N-acetylmuramoyl-pentapeptide-transferase: mraY (AI2BBH_03960).
- Undecaprenyl-diphospho-N-acetylmuramoyl-L-alanyl-D-glutamyl-meso-2,6-diaminopimeloyl-D-alanyl-D-alanine <=> Undecaprenyl-diphospho-N-acetylmuramoyl-(N-acetylglucosamine)-L-alanyl-D-glutamyl-meso-2,6-diaminopimeloyl-D-alanyl-D-alanine. Undecaprenyl-diphospho-N-acetylmuramoyl-L-alanyl-D-glutamyl-meso-2,6-diaminopimeloyl-D-alanyl-D-alanine + UDP-N-acetyl-alpha-D-glucosamine <=> Undecaprenyl-diphospho-N-acetylmuramoyl-(N-acetylglucosamine)-L-alanyl-D-glutamyl-meso-2,6-diaminopimeloyl-D-alanyl-D-alanine + UDP (R05032, EC 2.4.1.227). Catalysed by UDP-N-acetylglucosamine--N-acetylmuramyl-(pentapeptide) pyrophosphoryl-undecaprenol N-acetylglucosamine transferase: murG (AI2BBH_03930).
- Sucrose <=> D-Glucose + D-Fructose. Sucrose + H2O <=> D-Fructose + D-Glucose (R00801, EC 3.2.1.20). Catalysed by alpha-glucosidase: AI2BBH_04920, AI2BBH_11560, malZ (AI2BBH_12600), susB (AI2BBH_15490).
- alpha,alpha-Trehalose <=> D-Glucose. alpha,alpha-Trehalose + H2O <=> 2 D-Glucose (R00010, EC 3.2.1.28). Catalysed by alpha,alpha-trehalase: AI2BBH_09140, AI2BBH_09150.
- Cellobiose <=> D-Glucose. Cellobiose + H2O <=> 2 D-Glucose (R00306, EC 3.2.1.21). Catalysed by beta-glucosidase: AI2BBH_04740, AI2BBH_16020.
- Cellodextrin <=> Cellobiose. Cellodextrin + (n-2) H2O <=> (n-2) D-Glucose + Cellobiose (R02887, EC 3.2.1.21). Catalysed by beta-glucosidase: AI2BBH_04740, AI2BBH_16020.
- beta-D-Glucoside <=> D-Glucose. beta-D-Glucoside + H2O <=> D-Glucose + ROH (R03527, EC 3.2.1.21). Catalysed by beta-glucosidase: AI2BBH_04740, AI2BBH_16020.
- D-Glucuronolactone <=> D-Glucarate. D-Glucuronolactone + NAD+ + 2 H2O <=> D-Glucarate + NADH + H+ (R02957, EC 1.2.1.3). Catalysed by aldehyde dehydrogenase (NAD+): ywdH.
- L-Xylulose <=> L-Xylulose 1-phosphate. ATP + L-Xylulose <=> ADP + L-Xylulose 1-phosphate (R01902, EC 2.7.1.5). Catalysed by rhamnulokinase: rhaB (AI2BBH_15760).
- L-Arabinose <=> L-Ribulose (R01761, EC 5.3.1.4). Catalysed by L-arabinose isomerase: AI2BBH_15940.
- Indole-3-acetaldehyde <=> Indole-3-acetate. Indole-3-acetaldehyde + NAD+ + H2O <=> Indole-3-acetate + NADH + H+ (R02678, EC 1.2.1.3). Catalysed by aldehyde dehydrogenase (NAD+): ywdH.
- 3-Hydroxyanthranilate <=> Cinnavalininate. 2 3-Hydroxyanthranilate + 4 Oxygen <=> Cinnavalininate + 2 Superoxide + 2 Hydrogen peroxide + 2 H+ (R02670, EC 1.11.1.6). Catalysed by catalase: katA (AI2BBH_14310).
- Nicotinate D-ribonucleotide <=> Deamino-NAD+. Deamino-NAD+ + H2O <=> AMP + Nicotinate D-ribonucleotide (R03004, EC 3.6.1.22). Catalysed by NAD+ diphosphatase: AI2BBH_16680.
- Nicotinate D-ribonucleotide <=> Nicotinate D-ribonucleoside. Nicotinate D-ribonucleotide + H2O <=> Nicotinate D-ribonucleoside + Orthophosphate (R03346, EC 3.1.3.5). Catalysed by 5'/3'-nucleotidase: surE; 5'-nucleotidase / UDP-sugar diphosphatase: AI2BBH_12490.
- Nicotinate D-ribonucleoside <=> Nicotinate. Nicotinate D-ribonucleoside + Orthophosphate <=> Nicotinate + alpha-D-Ribose 1-phosphate + H+ (R02295, EC 2.4.2.1). Catalysed by purine-nucleoside phosphorylase: AI2BBH_09100.
- NAD+ <=> NADP+. ATP + NAD+ <=> ADP + NADP+ (R00104, EC 2.7.1.23). Catalysed by NAD+ kinase: nadK (AI2BBH_19530).
- NAD+ <=> Nicotinamide. NAD+ + Histone N6-acetyl-L-lysine + H2O <=> Nicotinamide + Histone-L-lysine + O-Acetyl-ADP-ribose + H+ (R10633, EC 2.3.1.286). Catalysed by NAD-dependent protein deacetylase/lipoamidase: cobB (AI2BBH_19670).
- NAD+ <=> Nicotinamide. NAD+ + Protein N6-acetyl-L-lysine + H2O <=> Nicotinamide + Protein lysine + O-Acetyl-ADP-ribose + H+ (R10634, EC 2.3.1.286). Catalysed by NAD-dependent protein deacetylase/lipoamidase: cobB.
- dGDP <=> dGTP. dGTP + Pyruvate <=> dGDP + Phosphoenolpyruvate (R01858, EC 2.7.1.40). Catalysed by pyruvate kinase: AI2BBH_21740.
- dGDP <=> dGMP. ATP + dGMP <=> ADP + dGDP (R02090, EC 2.7.4.8). Catalysed by guanylate kinase: gmk.
- dCDP <=> dCMP. ATP + dCMP <=> ADP + dCDP (R01665, EC 2.7.4.25). Catalysed by CMP/dCMP kinase: cmk.
- Links Enzyme N6-(lipoyl)lysine + 4-Methyl-2-oxopentanoate and [Dihydrolipoyllysine-residue (2-methylpropanoyl)transferase] S-(3-methylbutanoyl)dihydrolipoyllysine. 4-Methyl-2-oxopentanoate + Enzyme N6-(lipoyl)lysine <=> [Dihydrolipoyllysine-residue (2-methylpropanoyl)transferase] S-(3-methylbutanoyl)dihydrolipoyllysine + CO2 (R01702, EC 1.2.4.4). Catalysed by 2-oxoisovalerate dehydrogenase E1 component: AI2BBH_15850.
- L-Alanine <=> D-Alanine (R00401, EC 5.1.1.1). Catalysed by Alr-MurF fusion protein: mur_alr.
- Indole <=> L-Tryptophan. L-Serine + Indole <=> L-Tryptophan + H2O (R00674, EC 4.2.1.20). Catalysed by tryptophan synthase alpha chain: trpA; tryptophan synthase beta chain: trpB; tryptophan synthase beta chain: AI2BBH_05740.
- Pyridoxal phosphate <=> Pyridoxamine phosphate. Pyridoxamine phosphate + H2O + Oxygen <=> Pyridoxal phosphate + Ammonia + Hydrogen peroxide (R00277, EC 1.4.3.5). Catalysed by pyridoxamine 5'-phosphate oxidase: pdxH.
- O-Phospho-L-serine <=> L-Cysteine. O-Phospho-L-serine + Hydrogen sulfide <=> L-Cysteine + Orthophosphate (R07274, EC 2.5.1.47). Catalysed by cysteine synthase: AI2BBH_11220.
- dTTP <=> dTMP. dTTP + H2O <=> dTMP + Diphosphate (R11323, EC 3.6.1.-). Catalysed by nucleoside triphosphate pyrophosphatase: AI2BBH_00820.
- Thymidine <=> dTMP. dTMP + H2O <=> Thymidine + Orthophosphate (R01569, EC 3.1.3.5). Catalysed by 5'/3'-nucleotidase: surE; 5'-nucleotidase / UDP-sugar diphosphatase: AI2BBH_12490.
- 7,8-Diaminononanoate <=> 8-Amino-7-(carboxyamino)nonanoate. 7,8-Diaminononanoate + CO2 <=> 8-Amino-7-(carboxyamino)nonanoate (R12933, EC 6.3.3.3). Catalysed by dethiobiotin synthetase: bioD.
- Biotin <=> Biotinyl-5'-AMP. ATP + Biotin <=> Diphosphate + Biotinyl-5'-AMP (R01074, EC 6.3.4.15). Catalysed by BirA family transcriptional regulator, biotin operon repressor / biotin---[acetyl-CoA-carboxylase] ligase: AI2BBH_06970.
- Biotinyl-5'-AMP <=> Holo-[carboxylase]. Biotinyl-5'-AMP + Apo-[carboxylase] <=> AMP + Holo-[carboxylase] (R05145, EC 6.3.4.15). Catalysed by BirA family transcriptional regulator, biotin operon repressor / biotin---[acetyl-CoA-carboxylase] ligase: AI2BBH_06970.
- Starch <=> Dextrin. Starch <=> Dextrin + Maltose (R02112, EC 3.2.1.1). Catalysed by alpha-amylase: AI2BBH_05310.
- Maltodextrin <=> Maltose. Maltodextrin + H2O <=> Maltose (R11262, EC 3.2.1.1). Catalysed by alpha-amylase: AI2BBH_05310.
- Maltose <=> D-Glucose. Maltose + H2O <=> 2 D-Glucose (R00028, EC 3.2.1.20). Catalysed by alpha-glucosidase: AI2BBH_04920, AI2BBH_11560, malZ, susB.
- S-Adenosyl-L-homocysteine <=> S-Inosyl-L-homocysteine. S-Adenosyl-L-homocysteine + H2O <=> S-Inosyl-L-homocysteine + Ammonia (R00193, EC 3.5.4.28). Catalysed by 5-methylthioadenosine/S-adenosylhomocysteine deaminase: mtaD.
- Tetrahydrobiopterin <=> 7,8-Dihydrobiopterin. Tetrahydrobiopterin + NADP+ <=> 7,8-Dihydrobiopterin + NADPH + H+ (R11765, EC 1.5.1.3). Catalysed by dihydrofolate reductase: folA.
- Naringenin 7-O-beta-D-glucoside <=> Naringin. Naringin + H2O <=> Naringenin 7-O-beta-D-glucoside + beta-L-Rhamnose (R13064, EC 3.2.1.40). Catalysed by alpha-L-rhamnosidase: AI2BBH_02240, AI2BBH_04140, AI2BBH_04710, AI2BBH_04880, AI2BBH_08830, AI2BBH_12180, AI2BBH_12200, AI2BBH_15740, AI2BBH_15750, AI2BBH_16590, ram2.
- Naringenin <=> Naringenin 7-O-beta-D-glucoside. Naringenin 7-O-beta-D-glucoside + H2O <=> Naringenin + beta-D-Glucose (R13081, EC 3.2.1.21). Catalysed by beta-glucosidase: AI2BBH_04740, AI2BBH_16020.
- N-Acetylneuraminate <=> N-Acetyl-D-mannosamine. N-Acetylneuraminate <=> N-Acetyl-D-mannosamine + Pyruvate (R01811, EC 4.1.3.3). Catalysed by N-acetylneuraminate lyase: AI2BBH_05550.
- (S)-4-Hydroxymandelonitrile <=> Dhurrin. Dhurrin + H2O <=> (S)-4-Hydroxymandelonitrile + beta-D-Glucose (R10035, EC 3.2.1.21). Catalysed by beta-glucosidase: AI2BBH_04740, AI2BBH_16020.
- Reduced FMN <=> FMN. Reduced FMN + NADP+ <=> FMN + NADPH + H+ (R05706, EC 1.5.1.38, 1.5.1.39). Catalysed by FMN reductase (NADPH): AI2BBH_11020; FMN reductase [NAD(P)H]: nfrA2.
- Reduced FMN <=> Prenylated FMNH2. Dimethylallyl phosphate + Reduced FMN <=> Prenylated FMNH2 + Orthophosphate (R11225, EC 2.5.1.129). Catalysed by flavin prenyltransferase: ubiX.
- Propanoate <=> Propanoyl phosphate. ATP + Propanoate <=> ADP + Propanoyl phosphate (R01353, EC 2.7.2.1). Catalysed by acetate kinase: ackA.
- D-Tagatose 6-phosphate <=> D-Tagatose 1,6-bisphosphate. D-Tagatose 6-phosphate + ATP <=> D-Tagatose 1,6-bisphosphate + ADP (R03236, EC 2.7.1.11). Catalysed by 6-phosphofructokinase 1: pfkA2; ATP-dependent phosphofructokinase / diphosphate-dependent phosphofructokinase: pfp.
- D-Tagatose 6-phosphate <=> D-Tagatose 1,6-bisphosphate. CTP + D-Tagatose 6-phosphate <=> CDP + D-Tagatose 1,6-bisphosphate (R03237, EC 2.7.1.11). Catalysed by 6-phosphofructokinase 1: pfkA2.
- D-Tagatose 6-phosphate <=> D-Tagatose 1,6-bisphosphate. UTP + D-Tagatose 6-phosphate <=> UDP + D-Tagatose 1,6-bisphosphate (R03238, EC 2.7.1.11). Catalysed by 6-phosphofructokinase 1: pfkA2.
- D-Tagatose 6-phosphate <=> D-Tagatose 1,6-bisphosphate. ITP + D-Tagatose 6-phosphate <=> IDP + D-Tagatose 1,6-bisphosphate (R03239, EC 2.7.1.11). Catalysed by 6-phosphofructokinase 1: pfkA2.
- myo-Inositol 4-phosphate <=> myo-Inositol. myo-Inositol 4-phosphate + H2O <=> myo-Inositol + Orthophosphate (R01186, EC 3.1.3.25). Catalysed by myo-inositol-1(or 4)-monophosphatase: AI2BBH_01100.
- 4-Aminobutyraldehyde <=> 4-Aminobutanoate. 4-Aminobutyraldehyde + NADP+ + H2O <=> 4-Aminobutanoate + NADPH + H+ (R01986, EC 1.2.1.3). Catalysed by aldehyde dehydrogenase (NAD+): ywdH.
- 4-Aminobutyraldehyde <=> 4-Aminobutanoate. 4-Aminobutyraldehyde + NAD+ + H2O <=> 4-Aminobutanoate + NADH + H+ (R02549, EC 1.2.1.3). Catalysed by aldehyde dehydrogenase (NAD+): ywdH.
- Putrescine <=> N-Acetylputrescine. Acetyl-CoA + Putrescine <=> CoA + N-Acetylputrescine (R01154, EC 2.3.1.57). Catalysed by diamine N-acetyltransferase: AI2BBH_15170.
- 3,4-Dihydroxymandelaldehyde <=> 3,4-Dihydroxyphenylethyleneglycol. 3,4-Dihydroxyphenylethyleneglycol + NAD+ <=> 3,4-Dihydroxymandelaldehyde + NADH + H+ (R04880, EC 1.1.1.1). Catalysed by alcohol dehydrogenase: AI2BBH_18150.
- 3'-Phosphoadenylyl sulfate <=> Adenylyl sulfate. 3'-Phosphoadenylyl sulfate + H2O <=> Adenylyl sulfate + Orthophosphate (R00508, EC 3.1.3.7). Catalysed by 3'(2'), 5'-bisphosphate nucleotidase: AI2BBH_02820; bifunctional oligoribonuclease and PAP phosphatase NrnA: fjo19 (AI2BBH_05940).

The pathway described above: Metabolic pathways - Alistipes indistinctus
KEGG pathway ait01100
